Thiamine metabolism in Blautia hansenii DSM 20583
Subsystem of . (ModelSEED/MicrobiomeNotebooks), a genome-scale metabolic model of Blautia hansenii DSM 20583. It holds 9 reactions and 7 genes.
The model file names no subsystems; reactions are grouped by the subsystem or pathway that their identifiers have in BiGG, VMH, KEGG or MetaCyc, so a group may be only a fragment of its pathway.

- ATP + Toxopyrimidine -> ADP + H+ + 4-Amino-5-phosphomethyl-2-methylpyrimidine in the cytosol. ATP:4-amino-5-hydroxymethyl-2-methylpyrimidine 5-phosphotransferase (EC 2.7.1.49), encoded by KPMKPI_08015.
- ATP + H+ + 4-Amino-5-phosphomethyl-2-methylpyrimidine -> ADP + 4-Amino-2-methyl-5-diphosphomethylpyrimidine in the cytosol. ATP:4-amino-2-methyl-5-phosphomethylpyrimidine phosphotransferase (EC 2.7.4.7), encoded by KPMKPI_08015.
- 4-Methyl-5--2-phosphoethyl-thiazole + 4-Amino-2-methyl-5-diphosphomethylpyrimidine -> PPi + Thiamine phosphate in the cytosol. 2-methyl-4-amino-5-hydroxymethylpyrimidine-diphosphate:4-methyl-5-(2-phosphoethyl)-thiazole 2-methyl-4-aminopyridine-5-methenyltransferase (EC 2.5.1.3), encoded by KPMKPI_08020.
- ATP + H+ + Thiamine phosphate -> ADP + TPP in the cytosol. ATP:thiamin-phosphate phosphotransferase (EC 2.7.4.16), encoded by KPMKPI_02340.
- 2 H+ + 4-Amino-2-methyl-5-diphosphomethylpyrimidine + 2-(2-Carboxy-4-methylthiazol-5-yl)ethyl phosphate -> CO2 + PPi + Thiamine phosphate in the cytosol. thiamine-phosphate diphosphorylase (EC 2.5.1.3), encoded by KPMKPI_08020.
- ATP + Thiamin -> AMP + TPP + H+ in the cytosol. ATP:thiamine diphosphotransferase (EC 2.7.6.2), encoded by KPMKPI_10890 or KPMKPI_10890.
- Pyruvate + H+ + Glyceraldehyde3-phosphate -> CO2 + 1-deoxy-D-xylulose5-phosphate in the cytosol. 1-Deoxy-D-xylulose-5-phosphate pyruvate-lyase (carboxylating) (EC 2.2.1.7), encoded by KPMKPI_10605.
- (2R,5Z)-4-methyl-5-[2-(phosphonatooxy)ethylidene]-2,5-dihydro-1,3-thiazole-2-carboxylate -> 2-(2-Carboxy-4-methylthiazol-5-yl)ethyl phosphate in the cytosol. 2-(2-carboxy-4-methylthiazol-5-yl)ethyl phosphate isomerase (EC 5.3.99.10), encoded by KPMKPI_13210.
- S-Adenosyl-L-methionine + AIR -> Formate + L-Methionine + H+ + CO + 4-Amino-5-phosphomethyl-2-methylpyrimidine + 5'-Deoxyadenosine in the cytosol. thiC (gene name) (EC 4.1.99.17), encoded by KPMKPI_03085.

Genes: KPMKPI_08020, KPMKPI_08015, KPMKPI_10890, KPMKPI_10605, KPMKPI_02340, KPMKPI_13210, KPMKPI_03085